A KEGG organism pathway
Organism: Streptococcus suis ST1 (serotype 1) (Prokaryotes > Bacteria > Bacilli > Streptococcus)
Projected from a reference pathway through KEGG orthologs, so not all of it need apply to this organism.

[Genes]
- SSUST1_0780: F0F1 ATP synthase subunit C [K02110]
- atpB (SSUST1_0781): ATP synthase A chain [K02108]
- SSUST1_0782: F0F1-type ATP synthase, subunit b [K02109]
- atpH (SSUST1_0783): ATP synthase delta chain [K02113]
- SSUST1_0784: F0F1 ATP synthase subunit alpha [K02111; EC 7.1.2.2, 7.2.2.1]
- SSUST1_0785: F0F1 ATP synthase subunit gamma [K02115]
- SSUST1_0786: F0F1 ATP synthase subunit beta [K02112; EC 7.1.2.2, 7.2.2.1]
- atpC (SSUST1_0787): F0F1-type ATP synthase, epsilon subunit [K02114]
- SSUST1_0935: hypothetical protein [K01507; EC 3.6.1.1]
- ppaC (SSUST1_1545): manganese-dependent inorganic pyrophosphatase [K15986; EC 3.6.1.1]
- SSUST1_1641: NADH dehydrogenase, FAD-containing subunit [K03885; EC 1.6.5.9]

[Compounds on the reference map, across all species]
H2O; ATP; NAD+; NADH; Oxygen; ADP; Orthophosphate; Diphosphate; Succinate; H+; Fumarate; Triphosphate

The pathway described above: Oxidative phosphorylation - Streptococcus suis ST1 (serotype 1)
KEGG pathway srp00190
Class: Metabolism > Energy metabolism

[Modules complete in this genome]
- F-type ATPase, prokaryotes and chloroplasts (M00157)
